One subsystem of AGORA2 Streptococcus thermophilus CNRZ1066, a genome-scale metabolic model of Streptococcus thermophilus CNRZ1066, version 2.01: 8 reactions and 13 genes.

reaction | equation | compartment | EC | gene rule | PMID
2-dehydro-3-deoxy-6-phosphogalactonate aldolase | 2-Dehydro-3-deoxy-D-galactonate 6-phosphate <=> Glyceraldehyde 3-phosphate + Pyruvate | cytosol | 4.1.2.21 | folB [WP_002953384.1] or STR_RS07215 | -
3-Ketolactose galactohydrolase | 3-Ketolactose + H2O <=> 3-Keto-beta-D-galactose + beta D-glucose | cytosol | - | H0506_RS06345 [WP_011226267.1] or STR_RS06575 | -
b-galactosidase | H2O + Lactose => D-Galactose + D-glucose | cytosol | 3.2.1.23 | (STR_RS06575 or H0506_RS06345 [WP_011226267.1]) or (H0506_RS06345 [WP_011226267.1] or STR_RS06575) | -
Galactokinase | ATP + D-Galactose => ADP + D-galactopyranose 1-phosphate + H+ | cytosol | 2.7.1.6 | H0506_RS06370 [WP_011226272.1] or STR_RS06600 | -
Galactose-1-Phosphate Uridylyltransferase | D-galactopyranose 1-phosphate + H+ + UTP <=> Diphosphate + UDP-D-galactose(2-) | cytosol | 2.7.7.10, 2.7.7.64 | STR_RS06595 or galT [WP_041827071.1] | -
UDPglucose 4-Epimerase | UDPglucose <=> UDP-D-galactose(2-) | cytosol | 5.1.3.2 | galE [WP_011227279.1] or STR_RS05510 or STR_RS06590 | -
UDPglucose-Hexose-1-Phosphate Uridylyltransferase | D-galactopyranose 1-phosphate + UDPglucose <=> D-Glucose 1-phosphate + UDP-D-galactose(2-) | cytosol | 2.7.7.12 | - | -
UTP-Glucose-1-Phosphate Uridylyltransferase | D-Glucose 1-phosphate + H+ + UTP <=> Diphosphate + UDPglucose | cytosol | 2.7.7.9 | galU [WP_011226602.1] or STR_RS08605 | -

Subsystem: Galactose metabolism